One subsystem of F3M07 (sirno/niche_expansion_data), a genome-scale metabolic model of an organism or community that the file does not name: 87 reactions and 67 genes.
The model file names no subsystems; reactions are grouped by the subsystem or pathway that their identifiers have in BiGG, VMH, KEGG or MetaCyc, so a group may be only a fragment of its pathway.

reaction | equation | compartment | EC | gene rule | PMID
2  hydroxymethyl phenol transport inout via proton symport | H+ [extracellular space] + 2 Hydroxymethyl phenol [extracellular space] <=> H+ [cytosol] + 2 Hydroxymethyl phenol [cytosol] | several | - | - | -
4-hydroxy-L-threonine transport | 4-Hydroxy-L-threonine [extracellular space] <=> 4-Hydroxy-L-threonine [periplasm] | several | - | SEED_fig_6666666_304739_peg_1616 | -
N-Acetyl-D-glucosamine transport via PEP:Pyr PTS | Phosphoenolpyruvate [cytosol] + N-Acetyl-D-glucosamine [extracellular space] => N-Acetyl-D-glucosamine 6-phosphate [cytosol] + Pyruvate [cytosol] | several | - | SEED_fig_6666666_304739_peg_345 or (SEED_fig_6666666_304739_peg_2325 and SEED_fig_6666666_304739_peg_345) or (SEED_fig_6666666_304739_peg_345 and SEED_fig_6666666_304739_peg_905) | -
Adenosine transport in via proton symport | Adenosine [extracellular space] + H+ [extracellular space] => Adenosine [cytosol] + H+ [cytosol] | several | - | SEED_fig_6666666_304739_peg_1170 | -
L-alanine transport via ABC system | ATP [cytosol] + H2O [cytosol] + L-Alanine [extracellular space] => ADP [cytosol] + L-Alanine [cytosol] + H+ [cytosol] + Phosphate [cytosol] | several | - | SEED_fig_6666666_304739_peg_1248 | -
L-arabinose transport via proton symport | L-Arabinose [extracellular space] + H+ [extracellular space] <=> L-Arabinose [cytosol] + H+ [cytosol] | several | - | SEED_fig_6666666_304739_peg_2305 or SEED_fig_6666666_304739_peg_450 or SEED_fig_6666666_304739_peg_468 | -
Arbutin transport via PEPPyr PTS | Phosphoenolpyruvate [cytosol] + Arbutin [extracellular space] => Arbutin 6-phosphate [cytosol] + Pyruvate [cytosol] | several | - | SEED_fig_6666666_304739_peg_345 and SEED_fig_6666666_304739_peg_905 | -
L-aspartate transport via ABC system | ATP [cytosol] + H2O [cytosol] + L-Aspartate [extracellular space] => ADP [cytosol] + L-Aspartate [cytosol] + H+ [cytosol] + Phosphate [cytosol] | several | 3.6.3.21 | SEED_fig_6666666_304739_peg_1248 | -
L aspartate reversible transport via proton symport | L-Aspartate [extracellular space] + H+ [extracellular space] <=> L-Aspartate [cytosol] + H+ [cytosol] | several | - | SEED_fig_6666666_304739_peg_1346 | -
Cadminum transport out via antiport | Cadmium [cytosol] + H+ [extracellular space] + Potassium [extracellular space] => H+ [cytosol] + Potassium [cytosol] + Cadmium [extracellular space] | several | - | SEED_fig_6666666_304739_peg_19 | -
Choline transport via ABC system | ATP [cytosol] + H2O [cytosol] + Choline [extracellular space] => ADP [cytosol] + Choline [cytosol] + H+ [cytosol] + Phosphate [cytosol] | several | - | SEED_fig_6666666_304739_peg_106 or SEED_fig_6666666_304739_peg_1973 or SEED_fig_6666666_304739_peg_253 | -
Choline sulfate transport in via ABC system | ATP [cytosol] + H2O [cytosol] + Choline sulfate [extracellular space] => ADP [cytosol] + H+ [cytosol] + Phosphate [cytosol] + Choline sulfate [cytosol] | several | - | SEED_fig_6666666_304739_peg_253 | -
Cobalt (Co+2) transport via diffusion (extracellular to cytoplasm) | Co2+ [cytosol] <=> Co2+ [extracellular space] | several | - | SEED_fig_6666666_304739_peg_611 | -
L-carnitine transport via ABC system | ATP [cytosol] + H2O [cytosol] + L-Carnitine [extracellular space] => ADP [cytosol] + L-Carnitine [cytosol] + H+ [cytosol] + Phosphate [cytosol] | several | - | SEED_fig_6666666_304739_peg_106 or SEED_fig_6666666_304739_peg_1973 or SEED_fig_6666666_304739_peg_253 | -
Chromate transport out via proton antiport | H+ [extracellular space] + Chromate [cytosol] => H+ [cytosol] + Chromate [extracellular space] | several | - | SEED_fig_6666666_304739_peg_3182 | -
Copper transport via ABC system | ATP [cytosol] + H2O [cytosol] + Cu2+ [extracellular space] => ADP [cytosol] + Cu2+ [cytosol] + H+ [cytosol] + Phosphate [cytosol] | several | 3.6.3.4 | - | -
Cytidine transport in via proton symport | Cytidine [extracellular space] + H+ [extracellular space] => Cytidine [cytosol] + H+ [cytosol] | several | - | SEED_fig_6666666_304739_peg_1170 | -
D-alanine transport via proton symport | D-Alanine [extracellular space] + H+ [extracellular space] <=> D-Alanine [cytosol] + H+ [cytosol] | several | - | SEED_fig_6666666_304739_peg_1508 | -
D-serine transport via proton symport | H+ [extracellular space] + D-Serine [extracellular space] <=> H+ [cytosol] + D-Serine [cytosol] | several | - | SEED_fig_6666666_304739_peg_1508 | -
Iron (II) transport via ABC system | ATP [cytosol] + H2O [cytosol] + Fe2+ [extracellular space] => ADP [cytosol] + Fe2+ [cytosol] + H+ [cytosol] + Phosphate [cytosol] | several | - | SEED_fig_6666666_304739_peg_1570 or SEED_fig_6666666_304739_peg_3298 | -
Iron (III) transport via ABC system | ATP [cytosol] + H2O [cytosol] + Fe3+ [extracellular space] => ADP [cytosol] + Fe3+ [cytosol] + H+ [cytosol] + Phosphate [cytosol] | several | 3.6.3.30 | SEED_fig_6666666_304739_peg_106 or SEED_fig_6666666_304739_peg_1433 or SEED_fig_6666666_304739_peg_1434 or SEED_fig_6666666_304739_peg_2960 or (SEED_fig_6666666_304739_peg_106 and SEED_fig_6666666_304739_peg_1434) or (SEED_fig_6666666_304739_peg_1433 and SEED_fig_6666666_304739_peg_1434) or (SEED_fig_6666666_304739_peg_1434 and SEED_fig_6666666_304739_peg_2960) | -
Iron  III  dicitrate transport via ABC system | ATP [cytosol] + H2O [cytosol] + 2 Citrate [extracellular space] + Fe3+ [extracellular space] => ADP [cytosol] + 2 Citrate [cytosol] + Fe3+ [cytosol] + H+ [cytosol] + Phosphate [cytosol] | several | - | SEED_fig_6666666_304739_peg_1434 or SEED_fig_6666666_304739_peg_1683 | -
D-fructose transport via PEP:Pyr PTS | Phosphoenolpyruvate [cytosol] + D-Fructose [extracellular space] => D-Fructose 1-phosphate [cytosol] + Pyruvate [cytosol] | several | - | SEED_fig_6666666_304739_peg_345 or SEED_fig_6666666_304739_peg_903 or (SEED_fig_6666666_304739_peg_345 and SEED_fig_6666666_304739_peg_905) or (SEED_fig_6666666_304739_peg_345 and SEED_fig_6666666_304739_peg_903 and SEED_fig_6666666_304739_peg_905) | -
D galactose transport in via proton symport | D-Galactose [extracellular space] + H+ [extracellular space] => D-Galactose [cytosol] + H+ [cytosol] | several | - | SEED_fig_6666666_304739_peg_462 or SEED_fig_6666666_304739_peg_468 | -
Galactitol transport via PEP:Pyr PTS | Phosphoenolpyruvate [cytosol] + Galactitol [extracellular space] => Galactitol 1-phosphate [cytosol] + Pyruvate [cytosol] | several | - | SEED_fig_6666666_304739_peg_345 | -
D-galacturonate transport via proton symport, reversible | D-Galacturonate [extracellular space] + H+ [extracellular space] <=> D-Galacturonate [cytosol] + H+ [cytosol] | several | - | SEED_fig_6666666_304739_peg_1071 or SEED_fig_6666666_304739_peg_1888 | -
D-glucosamine transport via PEP:Pyr PTS | Phosphoenolpyruvate [cytosol] + D-Glucosamine [extracellular space] => D-Glucosamine 6-phosphate [cytosol] + Pyruvate [cytosol] | several | - | SEED_fig_6666666_304739_peg_345 or (SEED_fig_6666666_304739_peg_345 and SEED_fig_6666666_304739_peg_905) | -
Gamma butyrobetaine transport in via ABC system | ATP [cytosol] + H2O [cytosol] + Gamma-butyrobetaine [extracellular space] => ADP [cytosol] + Gamma-butyrobetaine [cytosol] + H+ [cytosol] + Phosphate [cytosol] | several | - | SEED_fig_6666666_304739_peg_253 | -
D-glucose transport via PEP:Pyr PTS | Phosphoenolpyruvate [cytosol] + D-Glucose [extracellular space] => D-Glucose 6-phosphate [cytosol] + Pyruvate [cytosol] | several | - | SEED_fig_6666666_304739_peg_2325 or SEED_fig_6666666_304739_peg_345 or (SEED_fig_6666666_304739_peg_2325 and SEED_fig_6666666_304739_peg_345) or (SEED_fig_6666666_304739_peg_345 and SEED_fig_6666666_304739_peg_905) | -
D-glucuronate transport via proton symport, reversible | D-Glucuronate [extracellular space] + H+ [extracellular space] <=> D-Glucuronate [cytosol] + H+ [cytosol] | several | - | SEED_fig_6666666_304739_peg_1071 or SEED_fig_6666666_304739_peg_1888 | -
L-glutamine transport via ABC system | ATP [cytosol] + H2O [cytosol] + L-Glutamine [extracellular space] => ADP [cytosol] + L-Glutamine [cytosol] + H+ [cytosol] + Phosphate [cytosol] | several | 3.6.3.21 | SEED_fig_6666666_304739_peg_253 or SEED_fig_6666666_304739_peg_3177 or SEED_fig_6666666_304739_peg_3227 | -
L-glutamate transport via ABC system | ATP [cytosol] + H2O [cytosol] + L-Glutamate [extracellular space] => ADP [cytosol] + L-Glutamate [cytosol] + H+ [cytosol] + Phosphate [cytosol] | several | 3.6.3.21 | SEED_fig_6666666_304739_peg_1248 or SEED_fig_6666666_304739_peg_253 | -
L glutamate transport via proton symport  reversible | L-Glutamate [extracellular space] + H+ [extracellular space] <=> L-Glutamate [cytosol] + H+ [cytosol] | several | - | SEED_fig_6666666_304739_peg_1346 | -
Glucan transport via ATP transporter | ATP [cytosol] + H2O [cytosol] + Beta-1,3/1,4-glucan (Barley, n=6, Glc beta1->3,4 Glc) [extracellular space] => ADP [cytosol] + H+ [cytosol] + Phosphate [cytosol] + Beta-1,3/1,4-glucan (Barley, n=6, Glc beta1->3,4 Glc) [cytosol] | several | - | - | -
Na+/glutamate symport | L-Glutamate [extracellular space] + Sodium [extracellular space] => L-Glutamate [cytosol] + Sodium [cytosol] | several | - | SEED_fig_6666666_304739_peg_1346 | -
Glycerol 3 phosphate transport in via proton symport | Glycerol 3-phosphate [extracellular space] + H+ [extracellular space] => Glycerol 3-phosphate [cytosol] + H+ [cytosol] | several | - | SEED_fig_6666666_304739_peg_1888 | -
Glycine betaine transport via ABC system | ATP [cytosol] + H2O [cytosol] + Glycine betaine [extracellular space] => ADP [cytosol] + Glycine betaine [cytosol] + H+ [cytosol] + Phosphate [cytosol] | several | - | SEED_fig_6666666_304739_peg_106 or SEED_fig_6666666_304739_peg_1973 or SEED_fig_6666666_304739_peg_253 or SEED_fig_6666666_304739_peg_894 | -
Glycine betaine transport via proton symport, reversible | Glycine betaine [extracellular space] + H+ [extracellular space] <=> Glycine betaine [cytosol] + H+ [cytosol] | several | - | - | -
Hexadecanoate transport via proton symport | H+ [periplasm] + Hexadecanoate (n-C16:0) [periplasm] => H+ [cytosol] + Hexadecanoate (n-C16:0) [cytosol] | several | - | SEED_fig_6666666_304739_peg_2200 | -
Mercury transport | Hg2+ [extracellular space] <=> Hg2+ [cytosol] | several | - | - | -
L-histidine transport via ABC system | ATP [cytosol] + H2O [cytosol] + L-Histidine [extracellular space] => ADP [cytosol] + H+ [cytosol] + L-Histidine [cytosol] + Phosphate [cytosol] | several | 3.6.3.21 | SEED_fig_6666666_304739_peg_2314 | -
Hydroquinone transport inout via proton symport | H+ [extracellular space] + Hydroquinone [extracellular space] <=> H+ [cytosol] + Hydroquinone [cytosol] | several | - | - | -
L-isoleucine transport via ABC system | ATP [cytosol] + H2O [cytosol] + L-Isoleucine [extracellular space] => ADP [cytosol] + H+ [cytosol] + L-Isoleucine [cytosol] + Phosphate [cytosol] | several | - | SEED_fig_6666666_304739_peg_1248 | -
Inositol transport in via ABC transport | ATP [cytosol] + H2O [cytosol] + Myo-Inositol [extracellular space] => ADP [cytosol] + H+ [cytosol] + Myo-Inositol [cytosol] + Phosphate [cytosol] | several | - | SEED_fig_6666666_304739_peg_106 | -
Inositol transport in via proton symport | H+ [extracellular space] + Myo-Inositol [extracellular space] <=> H+ [cytosol] + Myo-Inositol [cytosol] | several | - | - | -
L-leucine transport via ABC system | ATP [cytosol] + H2O [cytosol] + L-Leucine [extracellular space] => ADP [cytosol] + H+ [cytosol] + L-Leucine [cytosol] + Phosphate [cytosol] | several | - | SEED_fig_6666666_304739_peg_1248 | -
Malate HNa lactate antiporter | L-Lactate [cytosol] + Sodium [cytosol] + 2 H+ [extracellular space] + L-Malate [extracellular space] => 2 H+ [cytosol] + L-Malate [cytosol] + L-Lactate [extracellular space] + Sodium [extracellular space] | several | - | SEED_fig_6666666_304739_peg_152 | -
MALTHPabc | ATP [cytosol] + H2O [cytosol] + Maltoheptaose [extracellular space] => ADP [cytosol] + H+ [cytosol] + Maltoheptaose [cytosol] + Phosphate [cytosol] | several | - | - | -
Maltose transport via PEP:Pyr PTS | Phosphoenolpyruvate [cytosol] + Maltose [extracellular space] => Maltose 6'-phosphate [cytosol] + Pyruvate [cytosol] | several | - | (SEED_fig_6666666_304739_peg_2325 and SEED_fig_6666666_304739_peg_345) or (SEED_fig_6666666_304739_peg_345 and SEED_fig_6666666_304739_peg_905) | -
MAN1P transport inout via proton symport | H+ [extracellular space] + D-Mannose 1-phosphate [extracellular space] <=> H+ [cytosol] + D-Mannose 1-phosphate [cytosol] | several | - | - | -
D-mannose transport via PEP:Pyr PTS | Phosphoenolpyruvate [cytosol] + D-Mannose [extracellular space] => D-Mannose 6-phosphate [cytosol] + Pyruvate [cytosol] | several | - | SEED_fig_6666666_304739_peg_345 or (SEED_fig_6666666_304739_peg_345 and SEED_fig_6666666_304739_peg_905) | -
L-methionine transport via ABC system | ATP [cytosol] + H2O [cytosol] + L-Methionine [extracellular space] => ADP [cytosol] + H+ [cytosol] + L-Methionine [cytosol] + Phosphate [cytosol] | several | - | SEED_fig_6666666_304739_peg_1451 or SEED_fig_6666666_304739_peg_1687 | -
L methionine S oxide transport via ABC system | ATP [cytosol] + H2O [cytosol] + L Methionine S oxide [extracellular space] => ADP [cytosol] + H+ [cytosol] + Phosphate [cytosol] + L Methionine S oxide [cytosol] | several | - | SEED_fig_6666666_304739_peg_1451 | -
L methionine R oxide transport via ABC system | ATP [cytosol] + H2O [cytosol] + L methionine R oxide [extracellular space] => ADP [cytosol] + H+ [cytosol] + Phosphate [cytosol] + L methionine R oxide [cytosol] | several | - | SEED_fig_6666666_304739_peg_1451 | -
Magnesium transport in/out via permease (no H+) | Magnesium [extracellular space] => Magnesium [cytosol] | several | - | SEED_fig_6666666_304739_peg_611 or SEED_fig_6666666_304739_peg_906 | -
Manganese transport via ABC system | ATP [cytosol] + H2O [cytosol] + Mn2+ [extracellular space] => ADP [cytosol] + H+ [cytosol] + Mn2+ [cytosol] + Phosphate [cytosol] | several | 3.6.3.35 | SEED_fig_6666666_304739_peg_2960 | -
Mannitol transport via PEP:Pyr PTS | Phosphoenolpyruvate [cytosol] + D-Mannitol [extracellular space] => D-Mannitol 1-phosphate [cytosol] + Pyruvate [cytosol] | several | - | SEED_fig_6666666_304739_peg_345 or (SEED_fig_6666666_304739_peg_345 and SEED_fig_6666666_304739_peg_905) | -
Molybdate transport via ABC system | ATP [cytosol] + H2O [cytosol] + Molybdate [extracellular space] => ADP [cytosol] + H+ [cytosol] + Molybdate [cytosol] + Phosphate [cytosol] | several | 3.6.3.29 | SEED_fig_6666666_304739_peg_1382 or SEED_fig_6666666_304739_peg_1383 or SEED_fig_6666666_304739_peg_2001 | -
NADH: quinone oxidoreductas, NQR-type | 4 H+ [cytosol] + Sodium [cytosol] + NADH [cytosol] + Ubiquinone-8 [cytosol] => NAD+ [cytosol] + Ubiquinol-8 [cytosol] + 3 H+ [periplasm] + Sodium [periplasm] | several | - | SEED_fig_6666666_304739_peg_856 and SEED_fig_6666666_304739_peg_857 and SEED_fig_6666666_304739_peg_858 and SEED_fig_6666666_304739_peg_859 and SEED_fig_6666666_304739_peg_860 and SEED_fig_6666666_304739_peg_861 | -
Sodium proton antiporter (H:NA is 2) | Sodium [cytosol] + 2 H+ [extracellular space] => 2 H+ [cytosol] + Sodium [extracellular space] | several | - | SEED_fig_6666666_304739_peg_1371 or SEED_fig_6666666_304739_peg_3124 | -
Ammonia ireversible transport (periplasm) | H+ [periplasm] + Ammonium [periplasm] => H+ [cytosol] + Ammonium [cytosol] | several | - | SEED_fig_6666666_304739_peg_1572 or SEED_fig_6666666_304739_peg_2028 | -
Nickel transport via ABC system | ATP [cytosol] + H2O [cytosol] + Nickel [extracellular space] => ADP [cytosol] + H+ [cytosol] + Nickel [cytosol] + Phosphate [cytosol] | several | 3.6.3.24 | SEED_fig_6666666_304739_peg_1451 | -
O-antigen unit (O5) translocase | H+ [periplasm] + Undecaprenyl diphosphate galactose-rhamnose-mannose-abequose-acetyl [cytosol] => H+ [cytosol] + Undecaprenyl diphosphate galactose-rhamnose-mannose-abequose-acetyl [periplasm] | several | - | - | -
O-antigen unit (O5) translocase | Undecaprenyl diphosphate galactose-rhamnose-mannose-abequose-acetyl [periplasm] => Undecaprenyl diphosphate galactose-rhamnose-mannose-abequose-acetyl [extracellular space] | several | - | - | -
Octadecanoate transport via proton symport | H+ [periplasm] + Octadecanoate (n-C18:0) [periplasm] => H+ [cytosol] + Octadecanoate (n-C18:0) [cytosol] | several | - | SEED_fig_6666666_304739_peg_96 | -
Octadecenoate transport via proton symport | H+ [periplasm] + Octadecenoate (n-C18:1) [periplasm] => H+ [cytosol] + Octadecenoate (n-C18:1) [cytosol] | several | - | SEED_fig_6666666_304739_peg_96 | -
PACt2r | H+ [extracellular space] + Phenylacetic acid [extracellular space] <=> H+ [cytosol] + Phenylacetic acid [cytosol] | several | - | - | -
Pdima translocase | Phthiocerol dimycocerosate A (Mtb) [cytosol] => Phthiocerol dimycocerosate A (Mtb) [extracellular space] | several | - | - | -
L-proline transport via ABC system | ATP [cytosol] + H2O [cytosol] + L-Proline [extracellular space] => ADP [cytosol] + H+ [cytosol] + Phosphate [cytosol] + L-Proline [cytosol] | several | - | SEED_fig_6666666_304739_peg_106 or SEED_fig_6666666_304739_peg_1973 or SEED_fig_6666666_304739_peg_894 or SEED_fig_6666666_304739_peg_927 | -
Putrescine transport via ABC system | ATP [cytosol] + H2O [cytosol] + Putrescine [extracellular space] => ADP [cytosol] + H+ [cytosol] + Phosphate [cytosol] + Putrescine [cytosol] | several | 3.6.3.31 | SEED_fig_6666666_304739_peg_927 or (SEED_fig_6666666_304739_peg_2002 and SEED_fig_6666666_304739_peg_253) or (SEED_fig_6666666_304739_peg_2009 and SEED_fig_6666666_304739_peg_2010 and SEED_fig_6666666_304739_peg_2011 and SEED_fig_6666666_304739_peg_2012) | -
D-ribose transport via ABC system | ATP [cytosol] + H2O [cytosol] + D-Ribose [extracellular space] => ADP [cytosol] + H+ [cytosol] + Phosphate [cytosol] + D-Ribose [cytosol] | several | 3.6.3.17 | SEED_fig_6666666_304739_peg_2619 or (SEED_fig_6666666_304739_peg_2619 and SEED_fig_6666666_304739_peg_993) | -
Ferredoxin:NAD oxidoreductase ( 2 protons traslocation) | 3 H+ [cytosol] + NAD+ [cytosol] + Ferredoxin (reduced form 4:2) [cytosol] => NADH [cytosol] + 2 H+ [extracellular space] + Ferredoxin (oxidized form 4:2) [cytosol] | several | - | SEED_fig_6666666_304739_peg_275 and SEED_fig_6666666_304739_peg_276 and SEED_fig_6666666_304739_peg_277 and SEED_fig_6666666_304739_peg_278 and SEED_fig_6666666_304739_peg_280 | -
Salicin transport via PEP:Pyr PTS | Phosphoenolpyruvate [cytosol] + Salicin [extracellular space] => Pyruvate [cytosol] + Salicin 6-phosphate [cytosol] | several | - | SEED_fig_6666666_304739_peg_345 and SEED_fig_6666666_304739_peg_905 | -
Sulfate transport in via proton symport | H+ [extracellular space] + Sulfate [extracellular space] => H+ [cytosol] + Sulfate [cytosol] | several | - | SEED_fig_6666666_304739_peg_2280 | -
Spermidine transport via ABC system | ATP [cytosol] + H2O [cytosol] + Spermidine [extracellular space] => ADP [cytosol] + H+ [cytosol] + Phosphate [cytosol] + Spermidine [cytosol] | several | 3.6.3.31 | SEED_fig_6666666_304739_peg_894 or SEED_fig_6666666_304739_peg_927 or (SEED_fig_6666666_304739_peg_2009 and SEED_fig_6666666_304739_peg_2010 and SEED_fig_6666666_304739_peg_2011 and SEED_fig_6666666_304739_peg_2012) | -
Sulfur diffusion | Sulfur [extracellular space] <=> Sulfur [cytosol] | several | - | none (spontaneous) | -
Sucrose transport via PEP:Pyr PTS | Phosphoenolpyruvate [cytosol] + Sucrose [extracellular space] => Pyruvate [cytosol] + Sucrose 6-phosphate [cytosol] | several | - | (SEED_fig_6666666_304739_peg_2325 and SEED_fig_6666666_304739_peg_345) or (SEED_fig_6666666_304739_peg_345 and SEED_fig_6666666_304739_peg_905) | -
Sulfate transport via ABC system | ATP [cytosol] + H2O [cytosol] + Sulfate [extracellular space] => ADP [cytosol] + H+ [cytosol] + Phosphate [cytosol] + Sulfate [cytosol] | several | 3.6.3.25 | SEED_fig_6666666_304739_peg_2001 or SEED_fig_6666666_304739_peg_894 or (SEED_fig_6666666_304739_peg_2928 and SEED_fig_6666666_304739_peg_894) | -
Thymidine transport in via proton symport | H+ [extracellular space] + Thymidine [extracellular space] => H+ [cytosol] + Thymidine [cytosol] | several | - | SEED_fig_6666666_304739_peg_1170 | -
Trehalose transport via PEP:Pyr PTS | Phosphoenolpyruvate [cytosol] + Trehalose [extracellular space] => Pyruvate [cytosol] + Alpha,alpha'-Trehalose 6-phosphate [cytosol] | several | 2.7.1.69 | (SEED_fig_6666666_304739_peg_2325 and SEED_fig_6666666_304739_peg_345) or (SEED_fig_6666666_304739_peg_345 and SEED_fig_6666666_304739_peg_905) | -
Thiosulfate transport via ABC system | ATP [cytosol] + H2O [cytosol] + Thiosulfate [extracellular space] => ADP [cytosol] + H+ [cytosol] + Phosphate [cytosol] + Thiosulfate [cytosol] | several | 3.6.3.25 | SEED_fig_6666666_304739_peg_2001 or SEED_fig_6666666_304739_peg_894 | -
L-valine transport via ABC system | ATP [cytosol] + H2O [cytosol] + L-Valine [extracellular space] => ADP [cytosol] + H+ [cytosol] + Phosphate [cytosol] + L-Valine [cytosol] | several | - | SEED_fig_6666666_304739_peg_1248 | -
D-xylose transport in via proton symport | H+ [extracellular space] + D-Xylose [extracellular space] => H+ [cytosol] + D-Xylose [cytosol] | several | - | SEED_fig_6666666_304739_peg_2394 or SEED_fig_6666666_304739_peg_468 | -
Acetoin transport via ABC system | ATP [cytosol] + H2O [cytosol] + R Acetoin [extracellular space] => ADP [cytosol] + H+ [cytosol] + Phosphate [cytosol] + R Acetoin [cytosol] | several | - | SEED_fig_6666666_304739_peg_1687 and SEED_fig_6666666_304739_peg_1691 | -
Acetoin efflux  via ABC system | ATP [cytosol] + H2O [cytosol] + R Acetoin [cytosol] => ADP [cytosol] + H+ [cytosol] + Phosphate [cytosol] + R Acetoin [extracellular space] | several | - | SEED_fig_6666666_304739_peg_1687 and SEED_fig_6666666_304739_peg_1691 | -
Zinc transport out via antiport | Zinc [cytosol] + H+ [extracellular space] + Potassium [extracellular space] => H+ [cytosol] + Potassium [cytosol] + Zinc [extracellular space] | several | - | SEED_fig_6666666_304739_peg_19 | -
Zinc transport via ABC system | ATP [cytosol] + H2O [cytosol] + Zinc [extracellular space] => ADP [cytosol] + H+ [cytosol] + Phosphate [cytosol] + Zinc [cytosol] | several | 3.6.3.5 | SEED_fig_6666666_304739_peg_2960 | -

Genes: SEED_fig_6666666_304739_peg_1616, SEED_fig_6666666_304739_peg_345, SEED_fig_6666666_304739_peg_2325, SEED_fig_6666666_304739_peg_905, SEED_fig_6666666_304739_peg_1687, SEED_fig_6666666_304739_peg_1691, SEED_fig_6666666_304739_peg_1170, SEED_fig_6666666_304739_peg_1248, SEED_fig_6666666_304739_peg_2305, SEED_fig_6666666_304739_peg_450, SEED_fig_6666666_304739_peg_468, SEED_fig_6666666_304739_peg_1346, SEED_fig_6666666_304739_peg_19, SEED_fig_6666666_304739_peg_106, SEED_fig_6666666_304739_peg_1973, SEED_fig_6666666_304739_peg_253, SEED_fig_6666666_304739_peg_611, SEED_fig_6666666_304739_peg_3182, SEED_fig_6666666_304739_peg_1508, SEED_fig_6666666_304739_peg_1570, SEED_fig_6666666_304739_peg_3298, SEED_fig_6666666_304739_peg_1433, SEED_fig_6666666_304739_peg_1434, SEED_fig_6666666_304739_peg_2960, SEED_fig_6666666_304739_peg_1683, SEED_fig_6666666_304739_peg_903, SEED_fig_6666666_304739_peg_462, SEED_fig_6666666_304739_peg_1071, SEED_fig_6666666_304739_peg_1888, SEED_fig_6666666_304739_peg_3177, SEED_fig_6666666_304739_peg_3227, SEED_fig_6666666_304739_peg_894, SEED_fig_6666666_304739_peg_2200, SEED_fig_6666666_304739_peg_2314, SEED_fig_6666666_304739_peg_152, SEED_fig_6666666_304739_peg_1451, SEED_fig_6666666_304739_peg_906, SEED_fig_6666666_304739_peg_1382, SEED_fig_6666666_304739_peg_1383, SEED_fig_6666666_304739_peg_2001, SEED_fig_6666666_304739_peg_856, SEED_fig_6666666_304739_peg_857, SEED_fig_6666666_304739_peg_858, SEED_fig_6666666_304739_peg_859, SEED_fig_6666666_304739_peg_860, SEED_fig_6666666_304739_peg_861, SEED_fig_6666666_304739_peg_1371, SEED_fig_6666666_304739_peg_3124, SEED_fig_6666666_304739_peg_1572, SEED_fig_6666666_304739_peg_2028, SEED_fig_6666666_304739_peg_96, SEED_fig_6666666_304739_peg_927, SEED_fig_6666666_304739_peg_2002, SEED_fig_6666666_304739_peg_2009, SEED_fig_6666666_304739_peg_2010, SEED_fig_6666666_304739_peg_2011, SEED_fig_6666666_304739_peg_2012, SEED_fig_6666666_304739_peg_2619, SEED_fig_6666666_304739_peg_993, SEED_fig_6666666_304739_peg_275, SEED_fig_6666666_304739_peg_276, SEED_fig_6666666_304739_peg_277, SEED_fig_6666666_304739_peg_278, SEED_fig_6666666_304739_peg_280, SEED_fig_6666666_304739_peg_2280, SEED_fig_6666666_304739_peg_2928, SEED_fig_6666666_304739_peg_2394

Subsystem: Transport